KBase model GCF_000020505.1: Carotenoid biosynthesis
Organism: Chlorobaculum parvum NCIB 8327
3 reactions and 1 gene.
The model file names no subsystems; reactions are grouped by the subsystem or pathway that their identifiers have in BiGG, VMH, KEGG or MetaCyc, so a group may be only a fragment of its pathway.

reaction | equation | compartment | EC | gene rule | PMID
rxn01489_c0: Geranylgeranyl-diphosphate:geranylgeranyl-diphosphate geranylgeranyltransferase | 2 Geranylgeranyl diphosphate -> PPi + H+ + Prephytoene diphosphate | cytosol | 2.5.1.32, 2.5.1.99 | CPAR_RS03995 | -
rxn02945_c0: prephytoene diphosphate:geranylgeranyl-diphosphate geranylgeranyltransferase | Prephytoene diphosphate -> PPi + H+ + 15-cis-Phytoene | cytosol | 2.5.1.32 | CPAR_RS03995 | -
rxn05031_c0: prephytoene diphosphate:geranylgeranyl-diphosphate geranylgeranyltransferase | Prephytoene diphosphate -> PPi + H+ + Phytoene | cytosol | 2.5.1.32 | CPAR_RS03995 | -